Cardiolipin Biosynthesis CL(20:2(11Z,14Z)/18:1(9Z)/16:0/18:2(9Z,12Z)) (SMP0320867)

Organism: Mus musculus
Category: Metabolite Pathway / Metabolic

Summary
Cardiolipin (CL) is an important component of the inner mitochondrial membrane where it constitutes about 20% of the total lipid composition. It is essential for the optimal function of numerous enzymes that are involved in mitochondrial energy metabolism (Wikipedia). Cardiolipin biosynthesis occurs mainly in the mitochondria, but there also exists an alternative synthesis route for CDP-diacylglycerol that takes place in the endoplasmic reticulum. This second route may supplement this pathway. All membrane-localized enzymes are coloured dark green in the image. First, dihydroxyacetone phosphate (or glycerone phosphate) from glycolysis is used by the cytosolic enzyme glycerol-3-phosphate dehydrogenase [NAD(+)] to synthesize sn-glycerol 3-phosphate. Second, the mitochondrial outer membrane enzyme glycerol-3-phosphate acyltransferase esterifies an acyl-group to the sn-1 position of sn-glycerol 3-phosphate to form 1-acyl-sn-glycerol 3-phosphate (lysophosphatidic acid or LPA). Third, the enzyme 1-acyl-sn-glycerol-3-phosphate acyltransferase converts LPA into phosphatidic acid (PA or 1,2-diacyl-sn-glycerol 3-phosphate) by esterifying an acyl-group to the sn-2 position of the glycerol backbone. PA is then transferred to the inner mitochondrial membrane to continue cardiolipin synthesis. Fourth, magnesium-dependent phosphatidate cytidylyltransferase catalyzes the conversion of PA into CDP-diacylglycerol. Fifth, CDP-diacylglycerol--glycerol-3-phosphate 3-phosphatidyltransferase synthesizes phosphatidylglycerophosphate (PGP). Sixth, phosphatidylglycerophosphatase and protein-tyrosine phosphatase dephosphorylates PGP to form phosphatidylglycerol (PG). Last, cardiolipin synthase catalyzes the synthesis of cardiolipin by transferring a phosphatidyl group from a second CDP-diacylglycerol to PG. It requires a divalent metal cation cofactor.

Reactions among these elements
1. Dihydroxyacetone phosphate + NADH => Glycerol 3-phosphate + NAD; catalysed by Glycerol-3-phosphate dehydrogenase [NAD(+)], cytoplasmic (Gpd1)
2. Eicosadienoyl-CoA + Glycerol 3-phosphate => Coenzyme A + LysoPA(20:2(11Z,14Z)/0:0); catalysed by Glycerol-3-phosphate acyltransferase (Gpam)

Proteins
Glycerol-3-phosphate dehydrogenase [NAD(+)], cytoplasmic (Gpd1, P13707); Glycerol-3-phosphate dehydrogenase [NAD(+)], cytoplasmic (Gpd1, Q5DTS5); 1-Acyl-sn-glycerol-3-phosphate acyltransferase epsilon (Agpat5, Q9D1E8); 1-acyl-sn-glycerol-3-phosphate acyltransferase epsilon (Agpat5, Q8CGN6); Phosphatidate cytidylyltransferase 2 (Cds2, Q99L43); Phosphatidate cytidylyltransferase 2 (Cds2, Q6NSU1); CDP-diacylglycerol--glycerol-3-phosphate 3-phosphatidyltransferase, mitochondrial (Pgs1, Q8BHF7); CDP-diacylglycerol--glycerol-3-phosphate 3-phosphatidyltransferase, mitochondrial (Pgs1, Q8R4R7); Phosphatidylglycerophosphatase and protein-tyrosine phosphatase 1 (Ptpmt1, Q66GT5); Phosphatidylglycerophosphatase and protein-tyrosine phosphatase 1 (Ptpmt1, Q9D622); Glycerol-3-phosphate acyltransferase; Cardiolipin synthase

Genes in the diagram
Gpam, Crls1

Metabolites
CDP-DG(16:0/18:2(9Z,12Z)); Coenzyme A; Cytidine monophosphate; Cytidine triphosphate; Dihydroxyacetone phosphate; Eicosadienoyl-CoA; Glycerol 3-phosphate; Hydrogen Ion; LysoPA(20:2(11Z,14Z)/0:0); NAD; NADH; Oleoyl-CoA; PA(20:2(11Z,14Z)/18:1(9Z)); PG(16:0/16:0); Phosphate; Pyrophosphate; Water

References
PMID 3027100, PMID 3755721, PMID 3015943, PMID 1721057, PMID 16682971, PMID 16141072